Lactobacillus plantarum strain Nizo2262 (Tjmoutinho/Lactobacillus): Pantothenate and CoA biosynthesis
Organism: Lactiplantibacillus plantarum
11 reactions and 8 genes.
The model file names no subsystems; reactions are grouped by the subsystem or pathway that their identifiers have in BiGG, VMH, KEGG or MetaCyc, so a group may be only a fragment of its pathway.

1. ATP:pantothenate 4'-phosphotransferase, EC 2.7.1.33
   ATP + PAN <=> ADP + H+ + 4-phosphopantothenate  (cytosol)
   Genes: 1590_._236_._peg_._2106 or 1590_._236_._peg_._2106

2. (R)-4'-Phosphopantothenate:L-cysteine ligase, EC 6.3.2.5
   CTP + L-Cysteine + 4-phosphopantothenate => PPi + CMP + 2 H+ + (R)-4'-Phosphopantothenoyl-L-cysteine  (cytosol)
   Genes: 1590_._236_._peg_._1363

3. ATP:pantothenate 4'-phosphotransferase, EC 2.7.1.33
   ATP + N-Pantothenoylcysteine <=> ADP + H+ + (R)-4'-Phosphopantothenoyl-L-cysteine  (cytosol)
   Genes: 1590_._236_._peg_._2106

4. N-[(R)-4'-Phosphopantothenoyl]-L-cysteine carboxy-lyase, EC 4.1.1.36
   H+ + (R)-4'-Phosphopantothenoyl-L-cysteine => CO2 + Phosphopantetheine  (cytosol)
   Genes: 1590_._236_._peg_._1363 and 1590_._236_._peg_._1363

5. ATP:pantetheine-4'-phosphate adenylyltransferase, EC 2.7.7.3
   ATP + Phosphopantetheine <=> PPi + Dephospho-CoA  (cytosol)
   Genes: 1590_._236_._peg_._795

6. ATP:dephospho-CoA 3'-phosphotransferase, EC 2.7.1.24
   ATP + Dephospho-CoA => ADP + CoA + H+  (cytosol)
   Genes: 1590_._236_._peg_._1454

7. ATP:pantothenate 4'-phosphotransferase, EC 2.7.1.33, 2.7.1.34
   ATP + Pantetheine <=> ADP + H+ + Phosphopantetheine  (cytosol)
   Genes: 1590_._236_._peg_._2106

8. (R)-4'-Phosphopantothenate:L-cysteine ligase, EC 6.3.2.5, 6.3.2.51
   ATP + L-Cysteine + 4-phosphopantothenate => PPi + AMP + 2 H+ + (R)-4'-Phosphopantothenoyl-L-cysteine  (cytosol)
   Genes: 1590_._236_._peg_._1363

9. (R)-Pantoate:NADP+ 2-oxidoreductase, EC 1.1.1.169
   NADP + Pantoate <=> NADPH + H+ + 2-Dehydropantoate  (cytosol)
   Genes: (1590_._236_._peg_._170 or 1590_._236_._peg_._1712 or 1590_._236_._peg_._1917) or (1590_._236_._peg_._170 or 1590_._236_._peg_._1712 or 1590_._236_._peg_._1917)

10. 5,10-Methylenetetrahydrofolate:3-methyl-2-oxobutanoate hydroxymethyltransferase, EC 2.1.2.11
   H2O + 3-Methyl-2-oxobutanoate + 5-10-Methylenetetrahydrofolate <=> Tetrahydrofolate + 2-Dehydropantoate  (cytosol)
   Genes: 1590_._236_._peg_._1857

11. CoA:apo-[acyl-carrier-protein] pantetheinephosphotransferase, EC 2.7.8.-, 2.7.8.7
   CoA + apo-ACP => Adenosine 3-5-bisphosphate + ACP  (cytosol)